One subsystem of EMBL GEMs Mycoplasma hominis ATCC 23114, a genome-scale metabolic model of Mycoplasma hominis ATCC 23114: 3 reactions and 1 gene.
The model file names no subsystems; reactions are grouped by the subsystem or pathway that their identifiers have in BiGG, VMH, KEGG or MetaCyc, so a group may be only a fragment of its pathway.

- ATP + L-Glutamine + H2O + UTP => ADP + CTP + L-Glutamate + 2 H+ + Phosphate in the cytosol. CTP synthase (glutamine) (EC 6.3.4.2), no gene assigned.
- DATP + GMP <=> DADP + GDP in the cytosol. Guanylate kinase  GMPdATP (EC 2.7.4.8), encoded by WP_012855758.1.
- H2O + IMP + NAD+ => H+ + NADH + Xanthosine 5'-phosphate in the cytosol. IMP dehydrogenase (EC 1.1.1.205), no gene assigned.

Subsystem: Purine and Pyrimidine Biosynthesis